One subsystem of AGORA2 Escherichia coli BCE002 MS12, a genome-scale metabolic model of Escherichia coli BCE002 MS12, version 2.01: 9 reactions and 8 genes.

1. 1-Phosphatidyl-1D-Myo-Inositol-3, 4-Bisphosphate 4-Phosphohydrolase, EC 3.1.3.66
   H2O + 1-phosphatidyl-1D-myo-inositol 3,4-bisphosphate(5-) → 1-phosphatidyl-1D-myo-inositol 3-phosphate(3-) + phosphate  (cytosol)
   Genes: ECBCE002MS12_RS01355

2. Inositol-1, 4, 5-Trisphosphate 3-Kinase
   ATP + 1D-myo-inositol 1,4,5-trisphosphate(6-) → ADP + H+ + 1D-myo-inositol 1,3,4,5-tetrakisphosphate(8-)  (cytosol)
   Genes: WP_000570540.1 or ECBCE002MS12_RS17615

3. Myo-Inositol 1-Phosphatase, EC 3.1.3.25
   H2O + 1D-myo-inositol 1-phosphate(2-) → myo-inositol + phosphate  (cytosol)
   Genes: ECBCE002MS12_RS09590

4. Inositol-3, 4-Bisphosphate 4-Phosphatase, EC 3.1.3.66
   H2O + 1D-myo-Inositol 3,4-bisphosphate → 1D-myo-inositol 3-phosphate(2-) + phosphate  (cytosol)
   Genes: ECBCE002MS12_RS01355

5. Myo-Inositol 3-Phosphatase, EC 3.1.3.25
   H2O + 1D-myo-inositol 3-phosphate(2-) → myo-inositol + phosphate  (cytosol)
   Genes: ECBCE002MS12_RS09590

6. Myo-Inositol 4-Phosphatase, EC 3.1.3.25
   H2O + 1D-myo-inositol 4-phosphate(2-) → myo-inositol + phosphate  (cytosol)
   Genes: ECBCE002MS12_RS09590

7. myo-Inositol-hexakisphosphate 6-phosphohydrolase
   H2O + myo-inositol hexakisphosphate(12-) ⇌ myo-inositol 1,3,4,5,6-pentakisphosphate(10-) + phosphate  (cytosol)
   Genes: WP_001132955.1 or ECBCE002MS12_RS00100

8. Phosphatidylinositol-3,4,5-trisphosphate 3-phosphohydrolase
   H2O + 1-phosphatidyl-1D-myo-inositol 3,4,5-trisphosphate(7-) ⇌ phosphatidylinositol 4,5-bisphosphate + phosphate  (cytosol)
   Genes: WP_000491501.1

9. ATP:1-phosphatidyl-1D-myo-inositol-4-phosphate 5-phosphotransferase
   ATP + 1-phosphatidyl-1D-myo-inositol 4-phosphate(3-) ⇌ ADP + H+ + phosphatidylinositol 4,5-bisphosphate  (cytosol)
   Genes: WP_000818618.1

Genes: ECBCE002MS12_RS01355, WP_000570540.1, ECBCE002MS12_RS17615, ECBCE002MS12_RS09590, WP_001132955.1, ECBCE002MS12_RS00100, WP_000491501.1, WP_000818618.1

Subsystem: Inositol phosphate metabolism